TETRAHYDROBIOPTERIN METABOLISM in an organism or community that the file does not name
Subsystem of MegaModel for ASV00144 from 3 GCFs (ModelSEED/ProjectNotebooks), a genome-scale metabolic model of an organism or community that the file does not name. It holds 4 reactions and 3 genes.
The model file names no subsystems; reactions are grouped by the subsystem or pathway that their identifiers have in BiGG, VMH, KEGG or MetaCyc, so a group may be only a fragment of its pathway.

1. GTP 7, 8-8, 9-Dihydrolase, EC 3.5.4.16
   GTP + Water -> Formamidopyrimidine nucleoside triphosphate  (cytosol)
   Genes: HMPREF9323_RS09740 or HMPREF9323_RS08795

2. NADPH:6, 7-Dihydropteridine Oxidoreductase Ec:1.5.1.34
   6,7-dihydrobiopterin + proton + Nicotinamide adenine dinucleotide phosphate - reduced -> Nicotinamide adenine dinucleotide phosphate + 5,6,7,8-tetrahydrobiopterin  (cytosol)
   Genes: HMPREF9323_RS05525

3. 2-Amino-4-Hydroxy-6- (Erythro-1, 2, 3-Trihydroxypropyl) Dihydropteridine Triphosphate 7, 8-8, 9-Dihydrolase, EC 3.5.4.16
   7,8-dihydroneopterin 3-triphosphate(4-) + Water -> 2,5-Diamino-6-(5-triphosphoryl-3,4-trihydroxy-2-oxopentyl)- amino-4-oxopyrimidine  (cytosol)
   Genes: HMPREF9323_RS09740 or HMPREF9323_RS08795

4. GTP 7, 8-8, 9-Dihydrolase, EC 3.5.4.16
   2,5-Diaminopyrimidine nucleoside triphosphate -> 2,5-Diamino-6-(5-triphosphoryl-3,4-trihydroxy-2-oxopentyl)- amino-4-oxopyrimidine  (cytosol)
   Genes: HMPREF9323_RS09740 or HMPREF9323_RS08795

Genes: HMPREF9323_RS09740, HMPREF9323_RS08795, HMPREF9323_RS05525